EMBL GEMs Bifidobacterium scardovii JCM 12489 DSM 13734: Exchange and demand reactions
Organism: Bifidobacterium scardovii JCM 12489 DSM 13734
127 reactions.

Boundary reactions, extracellular space, both ways: (R)-Propane-1,2-diol; D-Glucose; H2O; H+; 2-Phosphoglycolate; L-Leucine; 4-Aminobenzoate; 4-Hydroxybenzoate; L-Alanine; Chloride; L-alanine-D-glutamate-meso-2,6-diaminoheptanedioate-D-alanine; Dextrin; L-Arabinose; Alpha-L-Arabinan (3 subunits); L Arabinitol; 4-Aminobutanoate; Acetaldehyde; N-Acetyl-D-glucosamine; Choline; N-Acetylneuraminate; Phosphate; Riboflavin; Adenosine; Ammonium; Adenine; D-Alanine; L-Glutamine; Glycine; L-Serine; L-Threonine; L-Arginine; Cys-Gly; Maltose; Maltotriose; N-Acetyl-D-glucosamine(anhydrous)N-Acetylmuramic acid; D Arabinose; Fe3+; L-Lysine; Ornithine; L-Ascorbate; L-Phenylalanine; Potassium; L-Proline; Benzoate; Calcium; Choline sulfate; Magnesium; Mn2+; Co2+; Zinc; Succinate; CO2; Coenzyme A; L-Carnitine; Cu2+; O2; L-Glutamate; Cytidine; D-Serine; Ethanolamine; Fe2+; Enterochelin; Fe-enterobactin; Folate; D-Fructose; D-Galactose; D-Gluconate; D-Glucuronate; Beta-1,3/1,4-glucan (Barley, n=6, Glc beta1->3,4 Glc); Beta-1,3/1,4-glucan (Barley, n=4, Glc beta1->3,4 Glc); Glycerol 3-phosphate; Glycine betaine; Glycolate; Glycerol; Guanine; Hydrogen sulfide; L-Histidine; 4-Hydroxyphenylacetate; Hypoxanthine; L-Isoleucine; Alpha L Arabinan; Lactose; Laminaribiose; Laminarin (n=30 repeat units, beta -1,3 glc); Maltoheptaose; Maltotetraose; D-Mannose 1-phosphate; D-Mannose; Mannotetraose; Melibiose; L-Methionine; S-Methyl-L-methionine; Undecaprenyl-diphospho-N-acetylmuramoyl-(N-acetylglucosamine)-L-ala-D-glu-meso-2,6-diaminopimeloyl-D-ala-D-ala; Methanesulfonate; NMN; Nitrite; N Ribosylnicotinamide C11H15N2O5; Nitrate; Uridine; Undecaprenyl diphosphate galactose-rhamnose-mannose-abequose-acetyl; Phosphonate; Putrescine; Pullulan (n=1200 repeat units, alpha-1,4 and alph-1,6 bounds); L-Tryptophan; L-Tyrosine; L-Valine; Raffinose; Spermidine; D-Ribose; Salmochelin-S4-Fe-III; Salmochelin-S4; D-Sorbitol; Shikimate; Sulfur; Sucrose; Trehalose; Uracil; Xanthine; Xanthosine; Xylan (4 backbone units, 1 glcur side chain); Xylotriose; D-Xylose; Xylobiose.
Boundary reactions, cytosol, leaves the system: 2-Octaprenyl-6-hydroxyphenol; 4-Hydroxy-benzyl alcohol; 5'-deoxyribose; (2R,4S)-2-methyl-2,3,3,4-tetrahydroxytetrahydrofuran.